SRR9206214.asm1 (Gibbons-Lab/2021_microbiome_course_data): Selenoamino acid metabolism
Organism: an organism or community that the file does not name
6 reactions and 6 genes.
The model file names no subsystems; reactions are grouped by the subsystem or pathway that their identifiers have in BiGG, VMH, KEGG or MetaCyc, so a group may be only a fragment of its pathway.

- H2O + Se-Adenosylselenohomocysteine -> Adenosine + Selenohomocysteine in the cytosol. Se-Adenosylselenohomocysteine hydrolase (EC 3.3.1.1), encoded by k141_22_73. MetaNetX MNXR104302.
- H2O + Se-Adenosylselenohomocysteine <-> Adenosine + Selenohomocysteine in the cytosol. Se-Adenosylselenohomocysteine hydrolase (EC 3.3.1.1), encoded by k141_22_73. MetaNetX MNXR104302.
- ATP + H+ + Selenate -> Adenylylselenate + Diphosphate in the cytosol. Selenate adenylyltransferase (EC 2.7.7.4), encoded by k141_62_180 or (k141_62_178 and k141_62_179). MetaNetX MNXR104310.
- Adenylylselenate + ATP -> 3'-Phosphoadenylylselenate + ADP + H+ in the cytosol. Adenylyl-selenate kinase (EC 2.7.1.25), encoded by k141_62_180 or (k141_62_178 and k141_62_179). MetaNetX MNXR95491.
- O-Acetyl-L-serine + Selenide -> Acetate + Selenocysteine in the cytosol. O3-Acetyl-L-serine acetate-lyase (adding hydrogen sulfide), cytosol (EC 2.5.1.47), encoded by k141_49_153. KEGG R03601; MetaNetX MNXR95414.
- Nicotinamide adenine dinucleotide phosphate - reduced + Selenocysteine -> L-Alanine + Nicotinamide adenine dinucleotide phosphate + Selenide in the cytosol. Selenocysteine lyase (nadph), encoded by k141_49_438. MetaNetX MNXR104313.